Thiamine metabolism in Komagataella phaffii GS115
Subsystem of modelPP_HSA (edkerk/pcSecYeastSpecies), a genome-scale metabolic model of Komagataella phaffii GS115. It holds 3 reactions.
The model file names no subsystems; reactions are grouped by the subsystem or pathway that their identifiers have in BiGG, VMH, KEGG or MetaCyc, so a group may be only a fragment of its pathway.

1. 4-amino-5-hydroxymethyl-2-methylpyrimidine synthetase
   H+ + 5-amino-1-(5-phospho-D-ribosyl)imidazole => Phosphate + 4-Amino-5-hydroxymethyl-2-methylpyrimidine + Glycolaldehyde  (cytoplasm)

2. thiamin phosphatase, EC 3.1.3.2
   H2O + Thiamin monophosphate => Phosphate + Thiamine  (cytoplasm)

3. thiaminase, EC 3.5.99.2
   H2O + Thiamine => H+ + 4-Methyl-5-(2-hydroxyethyl)-thiazole + 4-Amino-5-hydroxymethyl-2-methylpyrimidine  (cytoplasm)